Organism: Mus musculus
Category: Metabolic

Summary
A triglyceride (TG, triacylglycerol, TAG, or triacylglyceride) is an ester derived from glycerol and three fatty acids. Triglycerides are the main constituents of body fat in humans and other animals, as well as vegetable fat. They are also present in the blood to enable the bidirectional transference of adipose fat and blood glucose from the liver, and are a major component of human skin oils (Wikipedia). De novo biosynthesis of triglycerides is also known as the phosphatidic acid pathway, and it is mainly associated with the liver and adipose tissue. All membrane-localized enzymes are coloured dark green in the image. First, dihydroxyacetone phosphate (or glycerone phosphate) from glycolysis is used by the cytosolic enzyme glycerol-3-phosphate dehydrogenase [NAD(+)] to synthesize sn-glycerol 3-phosphate. Second, the mitochondrial outer membrane enzyme glycerol-3-phosphate acyltransferase esterifies an acyl-group to the sn-1 position of sn-glycerol 3-phosphate to form 1-acyl-sn-glycerol 3-phosphate (lysophosphatidic acid or LPA). The next three steps are localized to the endoplasmic reticulum membrane. The enzyme 1-acyl-sn-glycerol-3-phosphate acyltransferase converts LPA into phosphatidic acid (1,2-diacyl-sn-glycerol 3-phosphate) by esterifying an acyl-group to the sn-2 position of the glycerol backbone. Next, magnesium-dependent phosphatidate phosphatase catalyzes the conversion of phosphatidic acid into diacylglycerol. Last, the enzyme diacylglycerol O-acyltransferase synthesizes triacylglycerol from diacylglycerol and a fatty acyl-CoA.

Proteins
Diacylglycerol O-acyltransferase 1 (Dgat1, Q9Z2A7); Glycerol-3-phosphate acyltransferase 1, mitochondrial (Gpam, Q61586); Phosphatidate phosphatase LPIN1 (Lpin1, Q91ZP3); 1-acyl-sn-glycerol-3-phosphate acyltransferase beta (Agpat2, Q8K3K7); Glycerol-3-phosphate dehydrogenase [NAD(+)], cytoplasmic (Gpd1, P13707)

Metabolites
Anteisopentadecanoyl-CoA; Coenzyme A; DG(i-24:0/14:0/0:0); Dihydroxyacetone phosphate; Glycerol 3-phosphate; Hydrogen Ion; Isotetracosanoyl-CoA; LPA(i-24:0/0:0); NAD; NADH; PA(i-24:0/14:0); Phosphate; TG(i-24:0/14:0/a-15:0); Tetradecanoyl-CoA; Water

Steps
1. NADH + Dihydroxyacetone phosphate + Hydrogen Ion => NAD + Glycerol 3-phosphate; enzyme: Glycerol-3-phosphate dehydrogenase [NAD(+)], cytoplasmic (Gpd1)
2. Isotetracosanoyl-CoA + Glycerol 3-phosphate => Coenzyme A + LPA(i-24:0/0:0); enzyme: Glycerol-3-phosphate acyltransferase 1, mitochondrial (Gpam)
3. Transport: LPA(i-24:0/0:0) [Mitochondrial Outer Membrane] => LPA(i-24:0/0:0) [Endoplasmic Reticulum Membrane]
4. LPA(i-24:0/0:0) + Tetradecanoyl-CoA => Coenzyme A + PA(i-24:0/14:0); enzyme: 1-acyl-sn-glycerol-3-phosphate acyltransferase beta (Agpat2)
5. Water + PA(i-24:0/14:0) => Phosphate + DG(i-24:0/14:0/0:0); enzyme: Phosphatidate phosphatase LPIN1 (Lpin1)
6. Anteisopentadecanoyl-CoA + DG(i-24:0/14:0/0:0) => Coenzyme A + TG(i-24:0/14:0/a-15:0); enzyme: Diacylglycerol O-acyltransferase 1 (Dgat1)

Linked pathways
Glycolysis via Dihydroxyacetone phosphate

Pathway: De Novo Triacylglycerol Biosynthesis TG(i-24:0/14:0/a-15:0) (SMP0104411, PW105451)